One subsystem of AGORA 1.03 Clostridium difficile CD196, a genome-scale metabolic model of Clostridium difficile CD196: 35 reactions and 25 genes.

reaction | equation | compartment | EC | gene rule | PMID
3-hydroxyisobutyryl-CoA hydrolase | (S)-3-Hydroxyisobutyryl-CoA + H2O -> 3-hydroxy-2-methylpropanoate + CoA + H+ | cytosol | 3.1.2.4 | - | -
3-hydroxyisobutyrate dehydrogenase | 3-hydroxy-2-methylpropanoate + NAD+ -> H+ + (S)-Methylmalonate semialdehyde + NADH | cytosol | 1.1.1.35 | - | -
(S)-Methylmalonate semialdehyde:NAD+ oxidoreductase (CoA-propanoylating) | CoA + (S)-Methylmalonate semialdehyde + NAD+ -> CO2 + NADH + Propanoyl-CoA | cytosol | 1.2.1.27 | - | -
dihydroxy-acid dehydratase (2,3-dihydroxy-3-methylbutanoate) | (R)-2,3-Dihydroxy-3-methylbutanoate -> 3-methyl-2-oxobutanoate + H2O | cytosol | 4.2.1.9 | 645462.11.peg.1997 | -
3-methyl-2-oxobutanoate synthase | 3-Carboxy-3-hydroxy-4-methylpentanoate + CoA + H+ <-> 3-methyl-2-oxobutanoate + Acetyl-CoA + H2O | cytosol | - | 645462.11.peg.910 | -
2-oxoisovalerate dehydrogenase (acylating; 3-methyl-2-oxobutanoate) | 3-methyl-2-oxobutanoate + CoA + NAD+ -> CO2 + isobutyryl-CoA(4-) + NADH | cytosol | 1.2.1.25 | - | -
acyl-CoA dehydrogenase (Isobutiryl-CoA) | 2 isobutyryl-CoA(4-) + O2 -> 2 2-Methylprop-2-enoyl-CoA + 2 H2O | cytosol | 1.3.99.2 | 645462.11.peg.797 or 645462.11.peg.400 or 645462.11.peg.980 | -
Isoleucine Transaminase | 2-Oxoglutarate + L-isoleucine <-> 3-methyl-2-oxopentanoate + L-glutamate(1-) | cytosol | 2.6.1.42 | - | -
2-oxoisovalerate dehydrogenase (acylating; 3-methyl-2-oxopentanoate) | 3-methyl-2-oxopentanoate + CoA + NAD+ -> 2-methylbutanoyl-CoA(4-) + CO2 + NADH | cytosol | 1.2.1, 1.2.1.25 | - | -
(S)-2-methylbutanoyl-coa[c]:acceptor 2,3-oxidoreductase | 2-methylbutanoyl-CoA(4-) + FAD <-> 2-methylcrotonoyl-CoA(4-) + FADH2 | cytosol | - | - | -
(S)-2-methylbutanoyl-CoA:oxygen 2,3-oxidoreductase | 2 2-methylbutanoyl-CoA(4-) + O2 -> 2 2-methylcrotonoyl-CoA(4-) + 2 H2O | cytosol | 1.3.99.2 | 645462.11.peg.797 or 645462.11.peg.400 or 645462.11.peg.980 | -
Leucine Transaminase | 2-Oxoglutarate + L-leucine <-> 4-methyl-2-oxopentanoate + L-glutamate(1-) | cytosol | 2.6.1.42, 2.6.1.6, 2.6.1.67 | 645462.3.peg.2166 | -
Ketoleucine ferredoxin oxidoreductase (decarboxylating) | 4-methyl-2-oxopentanoate + CoA + Oxidized ferredoxin + H+ <-> CO2 + Reduced ferredoxin + Isovaleryl-CoA | cytosol | - | 645462.3.peg.2162 and 645462.3.peg.2163 and 645462.3.peg.2164 and 645462.3.peg.2165 | -
Isocaprenoyl-CoA oxidoreductase, electron bifurcating | Oxidized ferredoxin + 2 H+ + Isocaprenoyl-CoA + 2 NADH <-> Reduced ferredoxin + Isocaproyl-CoA + 2 NAD+ | cytosol | - | 645462.3.peg.395 and 645462.3.peg.396 and 645462.3.peg.397 | -
Isocaproyl-CoA:(R)-2-Hydroxyisocaproate CoA-transferase | Isocaproyl-CoA + (R)-2-Hydroxyisocaproate <-> Isocaproate + (R)-2-Hydroxyisocaproyl-CoA | cytosol | - | 645462.3.peg.391 | -
Hydroxyisocaproyl-CoA dehydratase | (R)-2-Hydroxyisocaproyl-CoA -> H2O + Isocaprenoyl-CoA | cytosol | - | 645462.3.peg.393 and 645462.3.peg.394 | -
2-oxoisovalerate dehydrogenase (acylating; 4-methyl-2-oxopentaoate), irreversible | 4-methyl-2-oxopentanoate + CoA + NAD+ -> CO2 + Isovaleryl-CoA + NADH | cytosol | - | - | -
(R)-2-Hydroxyisocaproate oxidoreductase | 4-methyl-2-oxopentanoate + H+ + NADH <-> NAD+ + (R)-2-Hydroxyisocaproate | cytosol | - | 645462.3.peg.390 | -
3-isopropylmalate dehydrogenase (EC 1.1.1.85) | 3-Carboxy-2-hydroxy-4-methylpentanoate + NAD+ <-> 3-Carboxy-4-methyl-2-oxopentanoate + H+ + NADH | cytosol | - | 645462.11.peg.913 | -
3-isopropylmalate dehydratase | 3-Carboxy-2-hydroxy-4-methylpentanoate <-> 2-Isopropylmaleate + H2O | cytosol | 4.2.1.33 | 645462.11.peg.911 and 645462.11.peg.912 | -
2-isopropylmalate hydratase | 2-Isopropylmaleate + H2O <-> 3-Carboxy-3-hydroxy-4-methylpentanoate | cytosol | 4.2.1.33 | 645462.11.peg.911 and 645462.11.peg.912 | -
ketol-acid reductoisomerase (2,3-dihydroxy-3-methylbutanoate) | (R)-2,3-Dihydroxy-3-methylbutanoate + NADP+ <-> (S)-2-Acetolactate + H+ + NADPH | cytosol | 1.1.1.383, 1.1.1.86 | 645462.11.peg.1501 | -
2-Acetolactate pyruvate-lyase (carboxylating) | (S)-2-Acetolactate + Thiamine diphosphate <-> Hydroxy ethyl Thiamin diphosphate + pyruvate | cytosol | 2.2.1.6 | 645462.11.peg.1502 | -
(S)-2-Aceto-2-hydroxybutanoate pyruvate-lyase (carboxylating) | 2-Oxobutanoate + Hydroxy ethyl Thiamin diphosphate <-> (S)-2-Aceto-2-hydroxybutanoate + Thiamine diphosphate | cytosol | - | 645462.11.peg.1502 | -
(S)-2-Aceto-2-hydroxybutanoate isomerase | (S)-2-Aceto-2-hydroxybutanoate <-> (R)-3-Hydroxy-3-methyl-2-oxopentanoate | cytosol | - | 645462.11.peg.1501 | -
(R)-2,3-Dihydroxy-3-methylpentanoate:NADP+ oxidoreductase | (R)-2,3-Dihydroxy-3-methylpentanoate + NADP+ <-> (R)-3-Hydroxy-3-methyl-2-oxopentanoate + H+ + NADPH | cytosol | - | 645462.11.peg.1501 | -
ketol-acid reductoisomerase (2-Acetolactate) | (S)-2-Aceto-2-hydroxybutanoate + H+ + NADPH <-> (R)-2,3-Dihydroxy-3-methylpentanoate + NADP+ | cytosol | 1.1.1.86 | 645462.11.peg.1501 | -
Dihydroxy-acid dehydratase (2,3-dihydroxy-3-methylpentanoate) | (R)-2,3-Dihydroxy-3-methylpentanoate -> 3-methyl-2-oxopentanoate + H2O | cytosol | 4.2.1.9 | 645462.11.peg.1997 | -
pyruvatethiamin diphosphate acetaldehydetransferase | H+ + pyruvate + Thiamine diphosphate -> CO2 + Hydroxy ethyl Thiamin diphosphate | cytosol | - | 645462.11.peg.1502 | -
(S)-2-Acetolactate isomerase | (S)-2-Acetolactate <-> 2-Oxo-3-hydroxyisovalerate | cytosol | - | 645462.11.peg.1501 | -
ketol-acid reductoisomerase (2,3-dihydroxy-3-methylbutanoate) | (R)-2,3-Dihydroxy-3-methylbutanoate + NADP+ <-> 2-Oxo-3-hydroxyisovalerate + H+ + NADPH | cytosol | - | 645462.11.peg.1501 | -
Leucine oxidation by gut bacteria | 2 H2O + 3 L-leucine -> CO2 + 2 Isocaproate + Isovalerate, 3-Methylbutanoate + 3 Ammonium | cytosol | - | - | -
2-Methylacetyl-CoA thiolase | 2-methylacetoacetyl-CoA(4-) + CoA -> Acetyl-CoA + Propanoyl-CoA | cytosol | 2.3.1.16, 2.3.1.9 | 645462.11.peg.2923 | -
3-oxoacid CoA-transferase (Succinyl-CoA: acetoacetate) | acetoacetate + Succinyl-CoA <-> Acetoacetyl-CoA + Succinate | cytosol | - | 645462.11.peg.2674 and 645462.11.peg.2673 | -
Valine oxidation by gut bacteria | 4 H2O + 5 L-valine -> CO2 + H+ + 6 Isobutyrate, 2-Methylpropanoate + 5 Ammonium | cytosol | - | - | -

Genes: 645462.11.peg.1501, 645462.11.peg.910, 645462.11.peg.1502, 645462.11.peg.797, 645462.11.peg.400, 645462.11.peg.980, 645462.11.peg.1997, 645462.3.peg.393, 645462.3.peg.394, 645462.3.peg.391, 645462.3.peg.395, 645462.3.peg.396, 645462.3.peg.397, 645462.11.peg.913, 645462.11.peg.911, 645462.11.peg.912, 645462.3.peg.2162, 645462.3.peg.2163, 645462.3.peg.2164, 645462.3.peg.2165, 645462.3.peg.2166, 645462.11.peg.2923, 645462.11.peg.2674, 645462.11.peg.2673, 645462.3.peg.390

Subsystem: Valine, leucine, and isoleucine metabolism